One subsystem of Model Exported from COBRA Toolbox (hongzhonglu/yeast_GEM_multi_omics_analysis), a genome-scale metabolic model of Saccharomyces cerevisiae S288C: 4 reactions and 6 genes.

1. GPI-anchor assembly, step 5
   6-(alpha-D-glucosaminyl)-O-acyl-1-phosphatidyl-1D-myo-inositol + dolichyl D-mannosyl phosphate ⇌ 6-O-[alpha-D-mannosyl-(1->4)-alpha-D-glucosaminyl]-O-acyl-1-phosphatidyl-1D-myo-inositol + dolichyl phosphate  (cytoplasm)
   Genes: PBN1 and GPI14

2. GPI-anchor assembly, step 7
   6-O-{2-O-[(2-aminoethyl)phosphoryl]-alpha-D-mannosyl-(1->4)-alpha-D-glucosaminyl}-O-acyl-1-phosphatidyl-1D-myo-inositol + dolichyl D-mannosyl phosphate ⇌ 6-O-{alpha-D-mannosyl-(1->6)-2-O-[(2-aminoethyl)phosphoryl]-alpha-D-mannosyl-(1->4)-alpha-D-glucosaminyl}-O-acyl-1-phosphatidyl-1D-myo-inositol + dolichyl phosphate  (cytoplasm)
   Genes: GPI18

3. GPI mannosyltransferase 4 (EC 2.4.1.-) (GPI mannosyltransferase IV) (GPI-MT-IV)
   dolichyl D-mannosyl phosphate + G00149 ⇌ dolichyl phosphate + H+ + G00140  (cytoplasm)
   Genes: SMP3
   Note: added after new annotation (PR #142)

4. GPI-anchor assembly, step 9
   6-O-{alpha-D-mannosyl-(1->2)-alpha-D-mannosyl-(1->6)-2-O-[(2-aminoethyl)phosphoryl]-alpha-D-mannosyl-(1->4)-alpha-D-glucosaminyl}-O-acyl-1-phosphatidyl-1D-myo-inositol + phosphatidylethanolamine backbone ⇌ 6-[6-(2-aminoethylphosphoryl)-alpha-mannosyl-(1->6)-2-(2-aminoethylphosphoryl)-alpha-mannosyl-(1->6)-alpha-2-(2-aminoethylphosphoryl)mannosyl-(1->4)-alpha-glucosaminyl]-O-acyl-1-phosphatidyl-1D-myo-inositol + diglyceride backbone  (cytoplasm)
   Genes: GPI11 or GPI13

Genes: PBN1, GPI14, GPI18, GPI11, GPI13, SMP3

Subsystem: Glycosylphosphatidylinositol (gpi)-anchor biosynthesis